One subsystem of EMBL GEMs Acidobacterium ailaaui PMMR2, a genome-scale metabolic model of Acidobacterium ailaaui PMMR2: 7 reactions and 5 genes.
The model file names no subsystems; reactions are grouped by the subsystem or pathway that their identifiers have in BiGG, VMH, KEGG or MetaCyc, so a group may be only a fragment of its pathway.

1. Aldehyde dehydrogenase  propanal  NAD
   H2O + NAD+ + Propanal => 2 H+ + NADH + Propionate (n-C3:0)  (cytosol)
   Genes: WP_044934014.1

2. Aldehyde dehydrogenase  aminoacetaldehyde  NAD
   H2O + NAD+ + Aminoacetaldehyde => Glycine + H+ + NADH  (cytosol)
   Genes: WP_044934014.1

3. Aldehyde dehydrogenase  hexanal  NAD, EC 1.2.1.3, 1.2.1.36, 1.2.1.48
   H2O + NAD+ + Hexanal => 2 H+ + Hexanoate (n-C6:0) + NADH  (cytosol)
   Genes: WP_044934014.1

4. FORAMD, EC 3.5.1.49
   H2O + Formamide => Formate + Ammonium  (cytosol)
   Genes: WP_026442407.1

5. Alpha N arabinofuranosidase
   3 H2O + Alpha L Arabinan => 3 L-Arabinose  (extracellular space)
   Genes: WP_026442559.1 or WP_049961271.1

6. Methyl cis aconitase
   2-Methylcitrate <=> Methylisocitrate  (cytosol)

7. Maltodextrin glucosidase  dextrin
   2 H2O + Dextrin => 2 D-Glucose  (cytosol)
   Genes: WP_026442696.1

Genes: WP_044934014.1, WP_026442407.1, WP_026442559.1, WP_049961271.1, WP_026442696.1

Subsystem: Carbohydrates and related molecules